One subsystem of BPE_RA8 (Devlin-Moyer/macaw), a genome-scale metabolic model of an organism or community that the file does not name: 3 reactions and 6 genes.

1. 3-oxocholest-4,24-dien-26-oyl-CoA hydratase
   3-oxocholest-4,24-dien-26-oyl-CoA + H2O => 24-hydroxy-3-oxocholest-4-en-26-oyl-CoA  (system)
   Genes: BP3198

2. 3-oxo-23,24-bisnorchol-4-en-17-ol-22-oyl-CoA lyase
   17-hydroxy-3-oxo-4-pregnane-20-carboxyl-CoA => androst-4-ene-3,17-dione + propanoyl-CoA  (system)
   Genes: BP0332 or BP0636 or BP1784 or BP2557

3. 3-oxo-23,24-bisnorchol-4-en-22-oyl-CoA dehydrogenase
   an oxidized electron carrier + 3-oxo-4-pregnene-20-carboxyl-CoA => 3-oxo-4,17-pregnadiene-20-carboxyl-CoA + A(H2)  (system)
   Genes: BP0420

Genes: BP3198, BP0332, BP0636, BP1784, BP2557, BP0420

Subsystem: cholesterol degradation to androstenedione I (cholesterol oxidase)